Pathway: Monobactam biosynthesis - Leifsonia sp. McL0608
KEGG pathway leil00261
Organism: Leifsonia sp. McL0608 (Prokaryotes > Bacteria > Actinomycetota > Leifsonia)
Projected from a reference pathway through KEGG orthologs, so not all of it need apply to this organism.
Only part of this genome's gene assignments is listed here.
Class: Metabolism > Biosynthesis of other secondary metabolites

Reactions
Sulfate => Adenylyl sulfate. ATP + Sulfate <=> Diphosphate + Adenylyl sulfate (R00529, EC 2.7.7.4). Catalysed by sulfate adenylyltransferase subunit 2: cysD (AAYO93_15215), cysD (AAYO93_15370).
(2S,4S)-4-Hydroxy-2,3,4,5-tetrahydrodipicolinate => 2,3,4,5-Tetrahydrodipicolinate. 2,3,4,5-Tetrahydrodipicolinate + NAD+ + H2O <=> (2S,4S)-4-Hydroxy-2,3,4,5-tetrahydrodipicolinate + NADH + H+ (R04198, EC 1.17.1.8). Catalysed by 4-hydroxy-tetrahydrodipicolinate reductase: dapB (AAYO93_11950).
(2S,4S)-4-Hydroxy-2,3,4,5-tetrahydrodipicolinate => 2,3,4,5-Tetrahydrodipicolinate. 2,3,4,5-Tetrahydrodipicolinate + NADP+ + H2O <=> (2S,4S)-4-Hydroxy-2,3,4,5-tetrahydrodipicolinate + NADPH + H+ (R04199, EC 1.17.1.8). Catalysed by 4-hydroxy-tetrahydrodipicolinate reductase: dapB.
